Metabolic pathways - Chryseobacterium piperi (part 1 of 7)
KEGG pathway cpip01100
Organism: Chryseobacterium piperi (Prokaryotes > Bacteria > Bacteroidota > Chryseobacterium)
Genes are placed on KEGG's reference pathway by orthology. The organism may not use every step.
Class: Pathway map

## Fatty acid biosynthesis, elongation (module M00083, complete in this genome)
Step 1: Acetyl-[acyl-carrier protein] + Malonyl-[acyl-carrier protein] <=> Acetoacetyl-[acp]. Acetyl-[acyl-carrier protein] + Malonyl-[acyl-carrier protein] <=> Acetoacetyl-[acp] + CO2 + Acyl-carrier protein (R04355, EC 2.3.1.179, 2.3.1.41). Catalysed by 3-oxoacyl-[acyl-carrier-protein] synthase I: CJF12_15815; 3-oxoacyl-[acyl-carrier-protein] synthase II: fabF (CJF12_13270), CJF12_15935, fabF (CJF12_16930).
Step 2: Acetoacetyl-[acp] <=> (3R)-3-Hydroxybutanoyl-[acyl-carrier protein]. (3R)-3-Hydroxybutanoyl-[acyl-carrier protein] + NADP+ <=> Acetoacetyl-[acp] + NADPH + H+ (R04533, EC 1.1.1.100). Catalysed by 3-oxoacyl-[acyl-carrier protein] reductase: CJF12_03990, fabG (CJF12_14245), CJF12_15810.
Step 3: (3R)-3-Hydroxybutanoyl-[acyl-carrier protein] <=> But-2-enoyl-[acyl-carrier protein]. (3R)-3-Hydroxybutanoyl-[acyl-carrier protein] <=> But-2-enoyl-[acyl-carrier protein] + H2O (R04428, EC 4.2.1.59). Catalysed by 3-hydroxyacyl-[acyl-carrier-protein] dehydratase: CJF12_15910, CJF12_15980; UDP-3-O-[3-hydroxymyristoyl] N-acetylglucosamine deacetylase / 3-hydroxyacyl-[acyl-carrier-protein] dehydratase: CJF12_19165.
Step 4: But-2-enoyl-[acyl-carrier protein] <=> Butyryl-[acp]. Butyryl-[acp] + NAD+ <=> But-2-enoyl-[acyl-carrier protein] + NADH + H+ (R04429, EC 1.3.1.9). Catalysed by enoyl-[acyl-carrier protein] reductase I: CJF12_05670; enoyl-[acyl-carrier protein] reductase II: CJF12_08535. Alternatively: Butyryl-[acp] + NADP+ <=> But-2-enoyl-[acyl-carrier protein] + NADPH + H+ (R04430, EC 1.3.1.10). Catalysed by enoyl-[acyl-carrier protein] reductase I: CJF12_05670.
Step 5: Butyryl-[acp] + Malonyl-[acyl-carrier protein] <=> 3-Oxohexanoyl-[acp]. Butyryl-[acp] + Malonyl-[acyl-carrier protein] <=> 3-Oxohexanoyl-[acp] + CO2 + Acyl-carrier protein (R04952, EC 2.3.1.179, 2.3.1.41). Catalysed by 3-oxoacyl-[acyl-carrier-protein] synthase I: CJF12_15815; 3-oxoacyl-[acyl-carrier-protein] synthase II: fabF, CJF12_15935.
Step 6: 3-Oxohexanoyl-[acp] <=> (3R)-3-Hydroxyhexanoyl-[acyl-carrier protein]. (3R)-3-Hydroxyhexanoyl-[acyl-carrier protein] + NADP+ <=> 3-Oxohexanoyl-[acp] + NADPH + H+ (R04953, EC 1.1.1.100). Catalysed by 3-oxoacyl-[acyl-carrier protein] reductase: CJF12_03990, fabG, CJF12_15810.
Step 7: (3R)-3-Hydroxyhexanoyl-[acyl-carrier protein] <=> trans-Hex-2-enoyl-[acp]. (3R)-3-Hydroxyhexanoyl-[acyl-carrier protein] <=> trans-Hex-2-enoyl-[acp] + H2O (R04954, EC 4.2.1.59). Catalysed by 3-hydroxyacyl-[acyl-carrier-protein] dehydratase: CJF12_15910, CJF12_15980; UDP-3-O-[3-hydroxymyristoyl] N-acetylglucosamine deacetylase / 3-hydroxyacyl-[acyl-carrier-protein] dehydratase: CJF12_19165.
Step 8: trans-Hex-2-enoyl-[acp] <=> Hexanoyl-[acp]. Hexanoyl-[acp] + NAD+ <=> trans-Hex-2-enoyl-[acp] + NADH + H+ (R04955, EC 1.3.1.9). Catalysed by enoyl-[acyl-carrier protein] reductase I: CJF12_05670; enoyl-[acyl-carrier protein] reductase II: CJF12_08535. Alternatively: Hexanoyl-[acp] + NADP+ <=> trans-Hex-2-enoyl-[acp] + NADPH + H+ (R04956, EC 1.3.1.10). Catalysed by enoyl-[acyl-carrier protein] reductase I: CJF12_05670.
Step 9: Hexanoyl-[acp] + Malonyl-[acyl-carrier protein] <=> 3-Oxooctanoyl-[acp]. Hexanoyl-[acp] + Malonyl-[acyl-carrier protein] <=> 3-Oxooctanoyl-[acp] + CO2 + Acyl-carrier protein (R04957, EC 2.3.1.179, 2.3.1.41). Catalysed by 3-oxoacyl-[acyl-carrier-protein] synthase I: CJF12_15815; 3-oxoacyl-[acyl-carrier-protein] synthase II: fabF, CJF12_15935.
Step 10: 3-Oxooctanoyl-[acp] <=> (3R)-3-Hydroxyoctanoyl-[acyl-carrier protein]. (3R)-3-Hydroxyoctanoyl-[acyl-carrier protein] + NADP+ <=> 3-Oxooctanoyl-[acp] + NADPH + H+ (R04536, EC 1.1.1.100). Catalysed by 3-oxoacyl-[acyl-carrier protein] reductase: CJF12_03990, fabG, CJF12_15810.
Step 11: (3R)-3-Hydroxyoctanoyl-[acyl-carrier protein] <=> trans-Oct-2-enoyl-[acp]. (3R)-3-Hydroxyoctanoyl-[acyl-carrier protein] <=> trans-Oct-2-enoyl-[acp] + H2O (R04537, EC 4.2.1.59). Catalysed by 3-hydroxyacyl-[acyl-carrier-protein] dehydratase: CJF12_15910, CJF12_15980; UDP-3-O-[3-hydroxymyristoyl] N-acetylglucosamine deacetylase / 3-hydroxyacyl-[acyl-carrier-protein] dehydratase: CJF12_19165.
Step 12: trans-Oct-2-enoyl-[acp] <=> Octanoyl-[acp]. Octanoyl-[acp] + NAD+ <=> trans-Oct-2-enoyl-[acp] + NADH + H+ (R04958, EC 1.3.1.9). Catalysed by enoyl-[acyl-carrier protein] reductase I: CJF12_05670; enoyl-[acyl-carrier protein] reductase II: CJF12_08535. Alternatively: Octanoyl-[acp] + NADP+ <=> trans-Oct-2-enoyl-[acp] + NADPH + H+ (R04959, EC 1.3.1.10). Catalysed by enoyl-[acyl-carrier protein] reductase I: CJF12_05670.
Step 13: Octanoyl-[acp] + Malonyl-[acyl-carrier protein] <=> 3-Oxodecanoyl-[acp]. Octanoyl-[acp] + Malonyl-[acyl-carrier protein] <=> 3-Oxodecanoyl-[acp] + CO2 + Acyl-carrier protein (R04960, EC 2.3.1.179, 2.3.1.41). Catalysed by 3-oxoacyl-[acyl-carrier-protein] synthase I: CJF12_15815; 3-oxoacyl-[acyl-carrier-protein] synthase II: fabF, CJF12_15935.
Step 14: 3-Oxodecanoyl-[acp] <=> (3R)-3-Hydroxydecanoyl-[acyl-carrier protein]. (3R)-3-Hydroxydecanoyl-[acyl-carrier protein] + NADP+ <=> 3-Oxodecanoyl-[acp] + NADPH (R04534, EC 1.1.1.100). Catalysed by 3-oxoacyl-[acyl-carrier protein] reductase: CJF12_03990, fabG, CJF12_15810.
Step 15: (3R)-3-Hydroxydecanoyl-[acyl-carrier protein] <=> trans-Dec-2-enoyl-[acp]. (3R)-3-Hydroxydecanoyl-[acyl-carrier protein] <=> trans-Dec-2-enoyl-[acp] + H2O (R04535, EC 4.2.1.59). Catalysed by 3-hydroxyacyl-[acyl-carrier-protein] dehydratase: CJF12_15910, CJF12_15980; UDP-3-O-[3-hydroxymyristoyl] N-acetylglucosamine deacetylase / 3-hydroxyacyl-[acyl-carrier-protein] dehydratase: CJF12_19165.
Step 16: trans-Dec-2-enoyl-[acp] <=> Decanoyl-[acp]. Decanoyl-[acp] + NAD+ <=> trans-Dec-2-enoyl-[acp] + NADH + H+ (R04961, EC 1.3.1.9). Catalysed by enoyl-[acyl-carrier protein] reductase I: CJF12_05670; enoyl-[acyl-carrier protein] reductase II: CJF12_08535. Alternatively: Decanoyl-[acp] + NADP+ <=> trans-Dec-2-enoyl-[acp] + NADPH + H+ (R04962, EC 1.3.1.10). Catalysed by enoyl-[acyl-carrier protein] reductase I: CJF12_05670.
Step 17: Decanoyl-[acp] + Malonyl-[acyl-carrier protein] <=> 3-Oxododecanoyl-[acp]. Decanoyl-[acp] + Malonyl-[acyl-carrier protein] <=> 3-Oxododecanoyl-[acp] + CO2 + Acyl-carrier protein (R04963, EC 2.3.1.179, 2.3.1.41). Catalysed by 3-oxoacyl-[acyl-carrier-protein] synthase I: CJF12_15815; 3-oxoacyl-[acyl-carrier-protein] synthase II: fabF, CJF12_15935.
Step 18: 3-Oxododecanoyl-[acp] <=> (3R)-3-Hydroxydodecanoyl-[acyl-carrier protein]. (3R)-3-Hydroxydodecanoyl-[acyl-carrier protein] + NADP+ <=> 3-Oxododecanoyl-[acp] + NADPH + H+ (R04964, EC 1.1.1.100). Catalysed by 3-oxoacyl-[acyl-carrier protein] reductase: CJF12_03990, fabG, CJF12_15810.
Step 19: (3R)-3-Hydroxydodecanoyl-[acyl-carrier protein] <=> trans-Dodec-2-enoyl-[acp]. (3R)-3-Hydroxydodecanoyl-[acyl-carrier protein] <=> trans-Dodec-2-enoyl-[acp] + H2O (R04965, EC 4.2.1.59). Catalysed by 3-hydroxyacyl-[acyl-carrier-protein] dehydratase: CJF12_15910, CJF12_15980; UDP-3-O-[3-hydroxymyristoyl] N-acetylglucosamine deacetylase / 3-hydroxyacyl-[acyl-carrier-protein] dehydratase: CJF12_19165.
Step 20: trans-Dodec-2-enoyl-[acp] <=> Dodecanoyl-[acyl-carrier protein]. Dodecanoyl-[acyl-carrier protein] + NAD+ <=> trans-Dodec-2-enoyl-[acp] + NADH + H+ (R04724, EC 1.3.1.9). Catalysed by enoyl-[acyl-carrier protein] reductase I: CJF12_05670; enoyl-[acyl-carrier protein] reductase II: CJF12_08535. Alternatively: Dodecanoyl-[acyl-carrier protein] + NADP+ <=> trans-Dodec-2-enoyl-[acp] + NADPH + H+ (R04725, EC 1.3.1.10). Catalysed by enoyl-[acyl-carrier protein] reductase I: CJF12_05670.
Step 21: Dodecanoyl-[acyl-carrier protein] + Malonyl-[acyl-carrier protein] <=> 3-Oxotetradecanoyl-[acp]. Dodecanoyl-[acyl-carrier protein] + Malonyl-[acyl-carrier protein] <=> 3-Oxotetradecanoyl-[acp] + CO2 + Acyl-carrier protein (R04726, EC 2.3.1.179, 2.3.1.41). Catalysed by 3-oxoacyl-[acyl-carrier-protein] synthase I: CJF12_15815; 3-oxoacyl-[acyl-carrier-protein] synthase II: fabF, CJF12_15935.
Step 22: 3-Oxotetradecanoyl-[acp] <=> (3R)-3-Hydroxytetradecanoyl-[acyl-carrier protein]. (3R)-3-Hydroxytetradecanoyl-[acyl-carrier protein] + NADP+ <=> 3-Oxotetradecanoyl-[acp] + NADPH + H+ (R04566, EC 1.1.1.100). Catalysed by 3-oxoacyl-[acyl-carrier protein] reductase: CJF12_03990, fabG, CJF12_15810.
Step 23: (3R)-3-Hydroxytetradecanoyl-[acyl-carrier protein] <=> trans-Tetradec-2-enoyl-[acp]. (3R)-3-Hydroxytetradecanoyl-[acyl-carrier protein] <=> trans-Tetradec-2-enoyl-[acp] + H2O (R04568, EC 4.2.1.59). Catalysed by 3-hydroxyacyl-[acyl-carrier-protein] dehydratase: CJF12_15910, CJF12_15980; UDP-3-O-[3-hydroxymyristoyl] N-acetylglucosamine deacetylase / 3-hydroxyacyl-[acyl-carrier-protein] dehydratase: CJF12_19165.
Step 24: trans-Tetradec-2-enoyl-[acp] <=> Tetradecanoyl-[acp]. Tetradecanoyl-[acp] + NAD+ <=> trans-Tetradec-2-enoyl-[acp] + NADH + H+ (R04966, EC 1.3.1.9). Catalysed by enoyl-[acyl-carrier protein] reductase I: CJF12_05670; enoyl-[acyl-carrier protein] reductase II: CJF12_08535. Alternatively: Tetradecanoyl-[acp] + NADP+ <=> trans-Tetradec-2-enoyl-[acp] + NADPH + H+ (R04967, EC 1.3.1.10). Catalysed by enoyl-[acyl-carrier protein] reductase I: CJF12_05670.
Step 25: Tetradecanoyl-[acp] + Malonyl-[acyl-carrier protein] <=> 3-Oxohexadecanoyl-[acp]. Tetradecanoyl-[acp] + Malonyl-[acyl-carrier protein] <=> 3-Oxohexadecanoyl-[acp] + CO2 + Acyl-carrier protein (R04968, EC 2.3.1.179, 2.3.1.41). Catalysed by 3-oxoacyl-[acyl-carrier-protein] synthase I: CJF12_15815; 3-oxoacyl-[acyl-carrier-protein] synthase II: fabF, CJF12_15935.
Step 26: 3-Oxohexadecanoyl-[acp] <=> (3R)-3-Hydroxypalmitoyl-[acyl-carrier protein]. (3R)-3-Hydroxypalmitoyl-[acyl-carrier protein] + NADP+ <=> 3-Oxohexadecanoyl-[acp] + NADPH + H+ (R04543, EC 1.1.1.100). Catalysed by 3-oxoacyl-[acyl-carrier protein] reductase: CJF12_03990, fabG, CJF12_15810.
Step 27: (3R)-3-Hydroxypalmitoyl-[acyl-carrier protein] <=> trans-Hexadec-2-enoyl-[acp]. (3R)-3-Hydroxypalmitoyl-[acyl-carrier protein] <=> trans-Hexadec-2-enoyl-[acp] + H2O (R04544, EC 4.2.1.59). Catalysed by 3-hydroxyacyl-[acyl-carrier-protein] dehydratase: CJF12_15910, CJF12_15980; UDP-3-O-[3-hydroxymyristoyl] N-acetylglucosamine deacetylase / 3-hydroxyacyl-[acyl-carrier-protein] dehydratase: CJF12_19165.
Step 28: trans-Hexadec-2-enoyl-[acp] <=> Hexadecanoyl-[acp]. Hexadecanoyl-[acp] + NAD+ <=> trans-Hexadec-2-enoyl-[acp] + NADH + H+ (R04969, EC 1.3.1.9). Catalysed by enoyl-[acyl-carrier protein] reductase I: CJF12_05670; enoyl-[acyl-carrier protein] reductase II: CJF12_08535. Alternatively: Hexadecanoyl-[acp] + NADP+ <=> trans-Hexadec-2-enoyl-[acp] + NADPH + H+ (R04970, EC 1.3.1.10). Catalysed by enoyl-[acyl-carrier protein] reductase I: CJF12_05670.

## Citrate cycle (TCA cycle, Krebs cycle) (module M00009, complete in this genome)
Step 1: Acetyl-CoA + Oxaloacetate <=> Citrate. Citrate + CoA <=> Acetyl-CoA + H2O + Oxaloacetate (R00351, EC 2.3.3.1, 2.3.3.5). Catalysed by citrate synthase: gltA (CJF12_12015); 2-methylcitrate synthase: CJF12_08440.
Step 2: Citrate <=> Isocitrate. Citrate <=> cis-Aconitate + H2O (R01325, EC 4.2.1.3). Catalysed by aconitate hydratase: acnA (CJF12_04005), CJF12_15610; aconitate hydratase 2 / 2-methylisocitrate dehydratase: CJF12_15615. Then: Isocitrate <=> cis-Aconitate + H2O (R01900, EC 4.2.1.3). Catalysed by aconitate hydratase: acnA, CJF12_15610; aconitate hydratase 2 / 2-methylisocitrate dehydratase: CJF12_15615. Alternatively: Citrate <=> Isocitrate (R01324, EC 4.2.1.3). Catalysed by aconitate hydratase: acnA, CJF12_15610; aconitate hydratase 2 / 2-methylisocitrate dehydratase: CJF12_15615.
Step 3: Isocitrate <=> 2-Oxoglutarate. Isocitrate + NADP+ <=> Oxalosuccinate + NADPH + H+ (R01899, EC 1.1.1.42). Catalysed by isocitrate dehydrogenase: CJF12_02050. Then: Oxalosuccinate <=> 2-Oxoglutarate + CO2 (R00268, EC 1.1.1.42). Catalysed by isocitrate dehydrogenase: CJF12_02050. Alternatively: Isocitrate + NADP+ <=> 2-Oxoglutarate + CO2 + NADPH + H+ (R00267, EC 1.1.1.42). Catalysed by isocitrate dehydrogenase: CJF12_02050.
Step 4: 2-Oxoglutarate + Enzyme N6-(lipoyl)lysine => [Dihydrolipoyllysine-residue succinyltransferase] S-succinyldihydrolipoyllysine. 2-Oxoglutarate + Thiamin diphosphate <=> 3-Carboxy-1-hydroxypropyl-ThPP + CO2 (R00621, EC 1.2.4.2). Catalysed by 2-oxoglutarate dehydrogenase E1 component: CJF12_02950. Then: 3-Carboxy-1-hydroxypropyl-ThPP + Enzyme N6-(lipoyl)lysine <=> [Dihydrolipoyllysine-residue succinyltransferase] S-succinyldihydrolipoyllysine + Thiamin diphosphate (R03316, EC 1.2.4.2). Catalysed by 2-oxoglutarate dehydrogenase E1 component: CJF12_02950. Alternatively: 2-Oxoglutarate + Enzyme N6-(lipoyl)lysine <=> [Dihydrolipoyllysine-residue succinyltransferase] S-succinyldihydrolipoyllysine + CO2 (R01700, EC 1.2.4.2). Catalysed by 2-oxoglutarate dehydrogenase E1 component: CJF12_02950.
Step 5: [Dihydrolipoyllysine-residue succinyltransferase] S-succinyldihydrolipoyllysine => Succinyl-CoA + Enzyme N6-(dihydrolipoyl)lysine. Succinyl-CoA + Enzyme N6-(dihydrolipoyl)lysine <=> CoA + [Dihydrolipoyllysine-residue succinyltransferase] S-succinyldihydrolipoyllysine (R02570, EC 2.3.1.61). Catalysed by 2-oxoglutarate dehydrogenase E2 component (dihydrolipoamide succinyltransferase): CJF12_02955, CJF12_03040.
Step 6: Enzyme N6-(dihydrolipoyl)lysine <=> Enzyme N6-(lipoyl)lysine. Enzyme N6-(dihydrolipoyl)lysine + NAD+ <=> Enzyme N6-(lipoyl)lysine + NADH + H+ (R07618, EC 1.8.1.4). Catalysed by dihydrolipoyl dehydrogenase: lpdA (CJF12_01410), lpdA (CJF12_02725), lpdA (CJF12_06955).
Step 7: Succinyl-CoA <=> Succinate. ATP + Succinate + CoA <=> ADP + Orthophosphate + Succinyl-CoA (R00405, EC 6.2.1.5). Catalysed by succinyl-CoA synthetase alpha subunit: CJF12_19190; succinyl-CoA synthetase beta subunit: CJF12_17805.
Step 8: Succinate <=> Fumarate. Quinone + Succinate <=> Hydroquinone + Fumarate (R02164, EC 1.3.5.1). Catalysed by succinate dehydrogenase flavoprotein subunit: sdhA (CJF12_16825), sdhA (CJF12_19485); succinate dehydrogenase iron-sulfur subunit: CJF12_16830, CJF12_19480; succinate dehydrogenase cytochrome b subunit: CJF12_16820, CJF12_19490.
Step 9: Fumarate <=> (S)-Malate. (S)-Malate <=> Fumarate + H2O (R01082, EC 4.2.1.2). Catalysed by fumarate hydratase, class I: CJF12_15250; fumarate hydratase, class II: fumC (CJF12_15245).
Step 10: (S)-Malate <=> Oxaloacetate. (S)-Malate + NAD+ <=> Oxaloacetate + NADH + H+ (R00342, EC 1.1.1.37). Catalysed by malate dehydrogenase: CJF12_19515. Alternatively: (S)-Malate + Quinone <=> Oxaloacetate + Hydroquinone (R00361, EC 1.1.5.4). Catalysed by malate dehydrogenase (quinone): mqo (CJF12_10320).

## Tetrahydrofolate biosynthesis, GTP => THF (module M00126, complete in this genome)
Step 1: GTP <=> Formamidopyrimidine nucleoside triphosphate. GTP + H2O <=> Formamidopyrimidine nucleoside triphosphate (R00428, EC 3.5.4.16). Catalysed by GTP cyclohydrolase IA: CJF12_11770.
Step 2: Formamidopyrimidine nucleoside triphosphate <=> 2,5-Diaminopyrimidine nucleoside triphosphate. Formamidopyrimidine nucleoside triphosphate + H2O <=> 2,5-Diaminopyrimidine nucleoside triphosphate + Formate (R05046, EC 3.5.4.16). Catalysed by GTP cyclohydrolase IA: CJF12_11770.
Step 3: 2,5-Diaminopyrimidine nucleoside triphosphate <=> 2,5-Diamino-6-(5'-triphosphoryl-3',4'-trihydroxy-2'-oxopentyl)-amino-4-oxopyrimidine (R05048, EC 3.5.4.16). Catalysed by GTP cyclohydrolase IA: CJF12_11770.
Step 4: 2,5-Diamino-6-(5'-triphosphoryl-3',4'-trihydroxy-2'-oxopentyl)-amino-4-oxopyrimidine <=> 7,8-Dihydroneopterin 3'-triphosphate. 7,8-Dihydroneopterin 3'-triphosphate + H2O <=> 2,5-Diamino-6-(5'-triphosphoryl-3',4'-trihydroxy-2'-oxopentyl)-amino-4-oxopyrimidine (R04639, EC 3.5.4.16). Catalysed by GTP cyclohydrolase IA: CJF12_11770.
Step 5: 7,8-Dihydroneopterin 3'-triphosphate <=> Dihydroneopterin phosphate. Reaction R04638. No gene is listed for this step.
Step 6: Dihydroneopterin phosphate <=> 7,8-Dihydroneopterin. Reaction R04621. No gene is listed for this step.
* Alternative to steps 5-6: 7,8-Dihydroneopterin 3'-triphosphate <=> 7,8-Dihydroneopterin. 7,8-Dihydroneopterin 3'-triphosphate + 3 H2O <=> 7,8-Dihydroneopterin + 3 Orthophosphate (R04620, EC 3.1.3.1). Catalysed by alkaline phosphatase: CJF12_06020, CJF12_16245.
Step 7: 7,8-Dihydroneopterin <=> 6-(Hydroxymethyl)-7,8-dihydropterin. 7,8-Dihydroneopterin <=> Glycolaldehyde + 6-(Hydroxymethyl)-7,8-dihydropterin (R03504, EC 4.1.2.25). Catalysed by 7,8-dihydroneopterin aldolase/epimerase/oxygenase: folB (CJF12_18065).
Step 8: 6-(Hydroxymethyl)-7,8-dihydropterin <=> 6-Hydroxymethyl-7,8-dihydropterin diphosphate. ATP + 6-(Hydroxymethyl)-7,8-dihydropterin <=> AMP + 6-Hydroxymethyl-7,8-dihydropterin diphosphate (R03503, EC 2.7.6.3). Catalysed by 2-amino-4-hydroxy-6-hydroxymethyldihydropteridine diphosphokinase: folK (CJF12_18240).
Step 9: From the product of step 7: 6-(Hydroxymethyl)-7,8-dihydropterin <=> Dihydropteroate. 6-(Hydroxymethyl)-7,8-dihydropterin + 4-Aminobenzoate <=> Dihydropteroate + H2O (R03066, EC 2.5.1.15). Catalysed by dihydropteroate synthase: folP (CJF12_08205).
Step 10: From the product of step 8: 6-Hydroxymethyl-7,8-dihydropterin diphosphate <=> Dihydropteroate. 6-Hydroxymethyl-7,8-dihydropterin diphosphate + 4-Aminobenzoate <=> Diphosphate + Dihydropteroate (R03067, EC 2.5.1.15). Catalysed by dihydropteroate synthase: folP.
Step 11: Dihydropteroate <=> Dihydrofolate. ATP + Dihydropteroate + L-Glutamate <=> ADP + Orthophosphate + Dihydrofolate (R02237, EC 6.3.2.12, 6.3.2.17). Catalysed by dihydrofolate synthase / folylpolyglutamate synthase: CJF12_14110.
Step 12: Dihydrofolate <=> Tetrahydrofolate. Tetrahydrofolate + NAD+ <=> Dihydrofolate + NADH + H+ (R00936, EC 1.5.1.3). Catalysed by dihydrofolate reductase: CJF12_10940. Alternatively: Tetrahydrofolate + NADP+ <=> Dihydrofolate + NADPH + H+ (R00939, EC 1.5.1.3). Catalysed by dihydrofolate reductase: CJF12_10940.

## Pentose phosphate pathway (Pentose phosphate cycle) (module M00004, complete in this genome)
Step 1: beta-D-Glucose 6-phosphate <=> D-Glucono-1,5-lactone 6-phosphate. beta-D-Glucose 6-phosphate + NADP+ <=> D-Glucono-1,5-lactone 6-phosphate + NADPH + H+ (R02736, EC 1.1.1.363, 1.1.1.49). Catalysed by glucose-6-phosphate 1-dehydrogenase: CJF12_02315. Alternatively: beta-D-Glucose 6-phosphate + NAD+ <=> D-Glucono-1,5-lactone 6-phosphate + NADH + H+ (R10907, EC 1.1.1.363). Catalysed by glucose-6-phosphate 1-dehydrogenase: CJF12_02315.
Step 2: D-Glucono-1,5-lactone 6-phosphate <=> 6-Phospho-D-gluconate. D-Glucono-1,5-lactone 6-phosphate + H2O <=> 6-Phospho-D-gluconate (R02035, EC 3.1.1.31). Catalysed by 6-phosphogluconolactonase: pgl (CJF12_02320); 6-phosphogluconolactonase: CJF12_02335.
Step 3: 6-Phospho-D-gluconate <=> D-Ribulose 5-phosphate. 6-Phospho-D-gluconate + NADP+ <=> D-Ribulose 5-phosphate + CO2 + NADPH + H+ (R01528, EC 1.1.1.44). Catalysed by 6-phosphogluconate dehydrogenase: CJF12_02310. Alternatively: 6-Phospho-D-gluconate + NAD+ <=> D-Ribulose 5-phosphate + CO2 + NADH + H+ (R10221, EC 1.1.1.343). Catalysed by 6-phosphogluconate dehydrogenase: CJF12_02310.
Step 4: D-Ribulose 5-phosphate <=> D-Xylulose 5-phosphate (R01529, EC 5.1.3.1). Catalysed by ribulose-phosphate 3-epimerase: CJF12_05905.
Step 5: From the product of step 3: D-Ribulose 5-phosphate <=> D-Ribose 5-phosphate. D-Ribose 5-phosphate <=> D-Ribulose 5-phosphate (R01056, EC 5.3.1.6). Catalysed by ribose 5-phosphate isomerase B: rpiB (CJF12_14300).
Step 6: D-Ribose 5-phosphate + D-Xylulose 5-phosphate <=> Sedoheptulose 7-phosphate + D-Glyceraldehyde 3-phosphate. Sedoheptulose 7-phosphate + D-Glyceraldehyde 3-phosphate <=> D-Ribose 5-phosphate + D-Xylulose 5-phosphate (R01641, EC 2.2.1.1). Catalysed by transketolase: CJF12_09885, CJF12_09890.
Step 7: Sedoheptulose 7-phosphate + D-Glyceraldehyde 3-phosphate <=> D-Erythrose 4-phosphate + D-Fructose 6-phosphate (R08575, EC 2.2.1.2). Catalysed by transaldolase: fsa (CJF12_02645).
Step 8: D-Erythrose 4-phosphate + D-Xylulose 5-phosphate <=> D-Fructose 6-phosphate + D-Glyceraldehyde 3-phosphate. D-Fructose 6-phosphate + D-Glyceraldehyde 3-phosphate <=> D-Erythrose 4-phosphate + D-Xylulose 5-phosphate (R01067, EC 2.2.1.1). Catalysed by transketolase: CJF12_09885, CJF12_09890.
Step 9: D-Fructose 6-phosphate <=> alpha-D-Glucose 6-phosphate. alpha-D-Glucose 6-phosphate <=> D-Fructose 6-phosphate (R13199, EC 5.3.1.9). Catalysed by glucose-6-phosphate isomerase: CJF12_15415.
Step 10: alpha-D-Glucose 6-phosphate <=> beta-D-Glucose 6-phosphate (R02739, EC 5.3.1.9). Catalysed by glucose-6-phosphate isomerase: CJF12_15415.

## Valine/isoleucine biosynthesis, pyruvate => valine / 2-oxobutanoate => isoleucine (module M00019, complete in this genome)
Step 1: Pyruvate <=> (S)-2-Acetolactate. (S)-2-Acetolactate + CO2 <=> 2 Pyruvate (R00226, EC 2.2.1.6). Catalysed by acetolactate synthase I/II/III large subunit: ilvB (CJF12_05415); acetolactate synthase I/III small subunit: CJF12_05410.
Step 2: (S)-2-Acetolactate <=> 3-Hydroxy-3-methyl-2-oxobutanoic acid (R05071, EC 1.1.1.86). Catalysed by ketol-acid reductoisomerase: ilvC (CJF12_05405).
Step 3: 3-Hydroxy-3-methyl-2-oxobutanoic acid => (R)-2,3-Dihydroxy-3-methylbutanoate. (R)-2,3-Dihydroxy-3-methylbutanoate + NADP+ <=> 3-Hydroxy-3-methyl-2-oxobutanoic acid + NADPH + H+ (R04440, EC 1.1.1.86). Catalysed by ketol-acid reductoisomerase: ilvC.
* Alternative to steps 2-3: (S)-2-Acetolactate => (R)-2,3-Dihydroxy-3-methylbutanoate. (R)-2,3-Dihydroxy-3-methylbutanoate + NADP+ <=> (S)-2-Acetolactate + NADPH + H+ (R04439, EC 1.1.1.86). Catalysed by ketol-acid reductoisomerase: ilvC.
Step 4: (R)-2,3-Dihydroxy-3-methylbutanoate <=> 3-Methyl-2-oxobutanoic acid. (R)-2,3-Dihydroxy-3-methylbutanoate <=> 3-Methyl-2-oxobutanoic acid + H2O (R04441, EC 4.2.1.9). Catalysed by dihydroxy-acid dehydratase: ilvD (CJF12_05420).
Step 5: 3-Methyl-2-oxobutanoic acid <=> L-Valine. L-Valine + 2-Oxoglutarate <=> 3-Methyl-2-oxobutanoic acid + L-Glutamate (R01214, EC 2.6.1.42). Catalysed by branched-chain amino acid aminotransferase: ilvE (CJF12_05425), CJF12_05880.
Step 6: New starting compound: 2-Oxobutanoate <=> (S)-2-Aceto-2-hydroxybutanoate. Pyruvate + 2-Oxobutanoate <=> (S)-2-Aceto-2-hydroxybutanoate + CO2 (R08648, EC 2.2.1.6). Catalysed by acetolactate synthase I/II/III large subunit: ilvB; acetolactate synthase I/III small subunit: CJF12_05410.
Step 7: (S)-2-Aceto-2-hydroxybutanoate <=> (R)-3-Hydroxy-3-methyl-2-oxopentanoate (R05069, EC 1.1.1.86). Catalysed by ketol-acid reductoisomerase: ilvC.
Step 8: (R)-3-Hydroxy-3-methyl-2-oxopentanoate => (R)-2,3-Dihydroxy-3-methylpentanoate. (R)-2,3-Dihydroxy-3-methylpentanoate + NADP+ <=> (R)-3-Hydroxy-3-methyl-2-oxopentanoate + NADPH + H+ (R05068, EC 1.1.1.86). Catalysed by ketol-acid reductoisomerase: ilvC.
Step 9: (R)-2,3-Dihydroxy-3-methylpentanoate <=> (S)-3-Methyl-2-oxopentanoic acid. (R)-2,3-Dihydroxy-3-methylpentanoate <=> (S)-3-Methyl-2-oxopentanoic acid + H2O (R05070, EC 4.2.1.9). Catalysed by dihydroxy-acid dehydratase: ilvD.
Step 10: (S)-3-Methyl-2-oxopentanoic acid <=> L-Isoleucine. L-Isoleucine + 2-Oxoglutarate <=> (S)-3-Methyl-2-oxopentanoic acid + L-Glutamate (R02199, EC 2.6.1.42). Catalysed by branched-chain amino acid aminotransferase: ilvE, CJF12_05880.

## De novo purine biosynthesis, PRPP + glutamine => IMP (module M00048, complete in this genome)
Step 1: 5-Phospho-alpha-D-ribose 1-diphosphate + L-Glutamine <=> 5-Phosphoribosylamine. 5-Phosphoribosylamine + Diphosphate + L-Glutamate <=> L-Glutamine + 5-Phospho-alpha-D-ribose 1-diphosphate + H2O (R01072, EC 2.4.2.14). Catalysed by amidophosphoribosyltransferase: CJF12_04770.
Step 2: 5-Phosphoribosylamine <=> 5'-Phosphoribosylglycinamide. ATP + 5-Phosphoribosylamine + Glycine <=> ADP + Orthophosphate + 5'-Phosphoribosylglycinamide (R04144, EC 6.3.4.13). Catalysed by phosphoribosylamine---glycine ligase: CJF12_07025.
Step 3: 5'-Phosphoribosylglycinamide <=> 5'-Phosphoribosyl-N-formylglycinamide. 10-Formyltetrahydrofolate + 5'-Phosphoribosylglycinamide <=> Tetrahydrofolate + 5'-Phosphoribosyl-N-formylglycinamide (R04325, EC 2.1.2.2). Catalysed by phosphoribosylglycinamide formyltransferase 1: purN (CJF12_07040).
Step 4: 5'-Phosphoribosyl-N-formylglycinamide <=> 2-(Formamido)-N1-(5'-phosphoribosyl)acetamidine. ATP + 5'-Phosphoribosyl-N-formylglycinamide + L-Glutamine + H2O <=> ADP + Orthophosphate + 2-(Formamido)-N1-(5'-phosphoribosyl)acetamidine + L-Glutamate (R04463, EC 6.3.5.3). Catalysed by phosphoribosylformylglycinamidine synthase: CJF12_01855.
Step 5: 2-(Formamido)-N1-(5'-phosphoribosyl)acetamidine <=> Aminoimidazole ribotide. ATP + 2-(Formamido)-N1-(5'-phosphoribosyl)acetamidine <=> ADP + Orthophosphate + Aminoimidazole ribotide (R04208, EC 6.3.3.1). Catalysed by phosphoribosylformylglycinamidine cyclo-ligase: CJF12_07045.
Step 6: Aminoimidazole ribotide <=> 5-Carboxyamino-1-(5-phospho-D-ribosyl)imidazole. ATP + Aminoimidazole ribotide + HCO3- <=> ADP + Orthophosphate + 5-Carboxyamino-1-(5-phospho-D-ribosyl)imidazole (R07404, EC 6.3.4.18). Catalysed by 5-(carboxyamino)imidazole ribonucleotide synthase: CJF12_00530.
Step 7: 5-Carboxyamino-1-(5-phospho-D-ribosyl)imidazole <=> 1-(5-Phospho-D-ribosyl)-5-amino-4-imidazolecarboxylate (R07405, EC 5.4.99.18). Catalysed by 5-(carboxyamino)imidazole ribonucleotide mutase: purE (CJF12_00555).
Step 8: 1-(5-Phospho-D-ribosyl)-5-amino-4-imidazolecarboxylate <=> 1-(5'-Phosphoribosyl)-5-amino-4-(N-succinocarboxamide)-imidazole. ATP + 1-(5-Phospho-D-ribosyl)-5-amino-4-imidazolecarboxylate + L-Aspartate <=> ADP + Orthophosphate + 1-(5'-Phosphoribosyl)-5-amino-4-(N-succinocarboxamide)-imidazole (R04591, EC 6.3.2.6). Catalysed by phosphoribosylaminoimidazole-succinocarboxamide synthase: CJF12_04775.
Step 9: 1-(5'-Phosphoribosyl)-5-amino-4-(N-succinocarboxamide)-imidazole <=> 1-(5'-Phosphoribosyl)-5-amino-4-imidazolecarboxamide. 1-(5'-Phosphoribosyl)-5-amino-4-(N-succinocarboxamide)-imidazole <=> Fumarate + 1-(5'-Phosphoribosyl)-5-amino-4-imidazolecarboxamide (R04559, EC 4.3.2.2). Catalysed by adenylosuccinate lyase: CJF12_01845.
Step 10: 1-(5'-Phosphoribosyl)-5-amino-4-imidazolecarboxamide <=> 1-(5'-Phosphoribosyl)-5-formamido-4-imidazolecarboxamide. 10-Formyltetrahydrofolate + 1-(5'-Phosphoribosyl)-5-amino-4-imidazolecarboxamide <=> Tetrahydrofolate + 1-(5'-Phosphoribosyl)-5-formamido-4-imidazolecarboxamide (R04560, EC 2.1.2.3). Catalysed by phosphoribosylaminoimidazolecarboxamide formyltransferase / IMP cyclohydrolase: CJF12_07030.
Step 11: 1-(5'-Phosphoribosyl)-5-formamido-4-imidazolecarboxamide <=> IMP. IMP + H2O <=> 1-(5'-Phosphoribosyl)-5-formamido-4-imidazolecarboxamide (R01127, EC 3.5.4.10). Catalysed by phosphoribosylaminoimidazolecarboxamide formyltransferase / IMP cyclohydrolase: CJF12_07030.

## Histidine biosynthesis, PRPP => histidine (module M00026, complete in this genome)
Step 1: 5-Phospho-alpha-D-ribose 1-diphosphate <=> 1-(5-Phospho-D-ribosyl)-ATP. 1-(5-Phospho-D-ribosyl)-ATP + Diphosphate <=> ATP + 5-Phospho-alpha-D-ribose 1-diphosphate (R01071, EC 2.4.2.17). Catalysed by ATP phosphoribosyltransferase: CJF12_04985.
Step 2: 1-(5-Phospho-D-ribosyl)-ATP <=> Phosphoribosyl-AMP. 1-(5-Phospho-D-ribosyl)-ATP + H2O <=> Phosphoribosyl-AMP + Diphosphate (R04035, EC 3.6.1.31). Catalysed by phosphoribosyl-AMP cyclohydrolase / phosphoribosyl-ATP pyrophosphohydrolase: CJF12_04950.
Step 3: Phosphoribosyl-AMP <=> 5-(5-Phospho-D-ribosylaminoformimino)-1-(5-phosphoribosyl)-imidazole-4-carboxamide. Phosphoribosyl-AMP + H2O <=> 5-(5-Phospho-D-ribosylaminoformimino)-1-(5-phosphoribosyl)-imidazole-4-carboxamide (R04037, EC 3.5.4.19). Catalysed by phosphoribosyl-AMP cyclohydrolase / phosphoribosyl-ATP pyrophosphohydrolase: CJF12_04950.
Step 4: 5-(5-Phospho-D-ribosylaminoformimino)-1-(5-phosphoribosyl)-imidazole-4-carboxamide <=> N-(5'-Phospho-D-1'-ribulosylformimino)-5-amino-1-(5''-phospho-D-ribosyl)-4-imidazolecarboxamide (R04640, EC 5.3.1.16). Catalysed by phosphoribosylformimino-5-aminoimidazole carboxamide ribotide isomerase: hisA (CJF12_04960).
